One subsystem of AGORA2 Streptococcus equi subsp zooepidemicus MGCS10565, a genome-scale metabolic model of Streptococcus equi subsp zooepidemicus MGCS10565, version 2.01: 443 reactions and 103 genes (part 2 of 3).

149. L-cysteine transport via ABC system, EC 3.6.3.21
   ATP [cytosol] + L-cysteine [extracellular space] + H2O [cytosol] → ADP [cytosol] + L-cysteine [cytosol] + H+ [cytosol] + phosphate [cytosol]
   Genes: 552526.8.1612_20.peg or 552526.8.1614_19.peg or 552526.8.1715_19.peg

150. Glucuronate transport in via proton symport Deaminated Amiodarone Glucuronide (M14)
   Deaminated Amiodarone Glucuronide (M14) [extracellular space] + H+ [extracellular space] → Deaminated Amiodarone Glucuronide (M14) [cytosol] + H+ [cytosol]

151. beta-glucuronidase reaction product export Deaminated Amiodarone (M5)
   Deaminated Amiodarone (M5) [cytosol] → Deaminated Amiodarone (M5) [extracellular space]

152. M-diaminopimelic acid ABC transport
   meso-2,6-Diaminoheptanedioate [extracellular space] + ATP [cytosol] + H2O [cytosol] → meso-2,6-Diaminoheptanedioate [cytosol] + ADP [cytosol] + H+ [cytosol] + phosphate [cytosol]

153. Glucuronate transport in via proton symport Diclofenac Acyl Glucuronide
   Diclofenac Acyl Glucuronide [extracellular space] + H+ [extracellular space] → Diclofenac Acyl Glucuronide [cytosol] + H+ [cytosol]

154. beta-glucuronidase reaction product export Diclofenac
   Diclofenac [cytosol] → Diclofenac [extracellular space]

155. Glucuronate transport in via proton symport Di-N-Desethylamiodarone Glucuronide Conjugate (DDEA_Glc)
   Di-N-Desethylamiodarone Glucuronide Conjugate (DDEA_Glc) [extracellular space] + H+ [extracellular space] → Di-N-Desethylamiodarone Glucuronide Conjugate (DDEA_Glc) [cytosol] + H+ [cytosol]

156. beta-glucuronidase reaction product export Di-N-Desethylamiodarone (DDEA)
   Di-N-Desethylamiodarone (DDEA) [cytosol] → Di-N-Desethylamiodarone (DDEA) [extracellular space]

157. Glucuronate transport in via proton symport Desmethylastemozole Glucuronide
   Desmethylastemozole Glucuronide [extracellular space] + H+ [extracellular space] → Desmethylastemozole Glucuronide [cytosol] + H+ [cytosol]

158. beta-glucuronidase reaction product export Desmethylastemizole
   Desmethylastemizole [cytosol] → Desmethylastemizole [extracellular space]

159. Gemcitabine (2,2-difluorodeoxycytidine) Purine nucleoside ABC transporter
   ATP [cytosol] + Gemcitabine [extracellular space] + H2O [cytosol] → ADP [cytosol] + Gemcitabine [cytosol] + H+ [cytosol] + phosphate [cytosol]
   Genes: 552526.8.961_22.peg or 552526.8.962_23.peg or 552526.8.963_24.peg or 552526.8.964_25.peg

160. 2,2-Difluorodeoxyuridine export
   2,2-Difluorodeoxyuridine [cytosol] → 2,2-Difluorodeoxyuridine [extracellular space]
   Genes: 552526.8.961_22.peg or 552526.8.962_23.peg or 552526.8.963_24.peg or 552526.8.964_25.peg

161. Glucuronate transport in via proton symport Digoxin 16-Glucuronide
   Digoxin 16-Glucuronide [extracellular space] + H+ [extracellular space] → Digoxin 16-Glucuronide [cytosol] + H+ [cytosol]

162. beta-glucuronidase reaction product export Digoxin
   Digoxin [cytosol] → Digoxin [extracellular space]

163. Glucuronate transport in via proton symport Deleobuvir Glucuronide
   Deleobuvir Glucuronide [extracellular space] + H+ [extracellular space] → Deleobuvir Glucuronide [cytosol] + H+ [cytosol]

164. beta-glucuronidase reaction product export Deleobuvir
   Deleobuvir [cytosol] → Deleobuvir [extracellular space]

165. beta-glucuronidase reaction product export 5-O-Desmethyl Donepezil
   5-O-Desmethyl Donepezil [cytosol] → 5-O-Desmethyl Donepezil [extracellular space]

166. beta-glucuronidase reaction product export 6-O-Desmethyldonepezil
   6-O-Desmethyldonepezil [cytosol] → 6-O-Desmethyldonepezil [extracellular space]

167. Glucuronate transport in via proton symport Donepezil Metabolite M11
   Donepezil Metabolite M11 [extracellular space] + H+ [extracellular space] → Donepezil Metabolite M11 [cytosol] + H+ [cytosol]

168. Glucuronate transport in via proton symport Donepezil Metabolite M12
   Donepezil Metabolite M12 [extracellular space] + H+ [extracellular space] → Donepezil Metabolite M12 [cytosol] + H+ [cytosol]

169. Glucuronate transport in via proton symport Donepezil Metabolite M13
   Donepezil Metabolite M13 [extracellular space] + H+ [extracellular space] → Donepezil Metabolite M13 [cytosol] + H+ [cytosol]

170. Glucuronate transport in via proton symport Donepezil Metabolite M14
   Donepezil Metabolite M14 [extracellular space] + H+ [extracellular space] → Donepezil Metabolite M14 [cytosol] + H+ [cytosol]

171. beta-glucuronidase reaction product export Donepezil Metabolite M9
   Donepezil Metabolite M9 [cytosol] → Donepezil Metabolite M9 [extracellular space]

172. Glucuronate transport in via proton symport Etravarine Dihydroxylated Glucuronide
   Etravarine Dihydroxylated Glucuronide [extracellular space] + H+ [extracellular space] → Etravarine Dihydroxylated Glucuronide [cytosol] + H+ [cytosol]

173. beta-glucuronidase reaction product export Etravarine Dihydroxylated (M4  M5  M6)
   Etravarine Dihydroxylated (M4, M5, M6) [cytosol] → Etravarine Dihydroxylated (M4, M5, M6) [extracellular space]

174. Glucuronate transport in via proton symport Dihydroxyvoriconazole Glucuronide
   Dihydroxyvoriconazole Glucuronide [extracellular space] + H+ [extracellular space] → Dihydroxyvoriconazole Glucuronide [cytosol] + H+ [cytosol]

175. beta-glucuronidase reaction product export Dihydroxyvoriconazole
   Dihydroxyvoriconazole [cytosol] → Dihydroxyvoriconazole [extracellular space]

176. Deoxyribose transport via ABC system
   ATP [cytosol] + 2-deoxy-D-ribose [extracellular space] + H2O [cytosol] → ADP [cytosol] + 2-deoxy-D-ribose [cytosol] + H+ [cytosol] + phosphate [cytosol]
   Genes: SEZ_RS02465 and SEZ_RS02470 and SEZ_RS02460 and SEZ_RS02455

177. Glucuronate transport in via proton symport Dextrorphan O-Glucuronide
   Dextrorphan O-Glucuronide [extracellular space] + H+ [extracellular space] → Dextrorphan O-Glucuronide [cytosol] + H+ [cytosol]

178. beta-glucuronidase reaction product export Dextrorphan
   Dextrorphan [cytosol] → Dextrorphan [extracellular space]

179. Glucuronate transport in via proton symport Efavirenz Glucuronide
   Efavirenz Glucuronide [extracellular space] + H+ [extracellular space] → Efavirenz Glucuronide [cytosol] + H+ [cytosol]

180. beta-glucuronidase reaction product export Efavirenz
   Efavirenz [cytosol] → Efavirenz [extracellular space]

181. Glucuronate transport in via proton symport Eltrombopag Glucuronide (M2)
   Eltrombopag Glucuronide (M2) [extracellular space] + H+ [extracellular space] → Eltrombopag Glucuronide (M2) [cytosol] + H+ [cytosol]

182. Glucuronate transport in via proton symport Eltrombopag M3 (Glucuronide Conjugate)
   Eltrombopag M3 (Glucuronide Conjugate) [extracellular space] + H+ [extracellular space] → Eltrombopag M3 (Glucuronide Conjugate) [cytosol] + H+ [cytosol]

183. Glucuronate transport in via proton symport Eltrombopag M4 (Glucuronide Conjugate)
   Eltrombopag M4 (Glucuronide Conjugate) [extracellular space] + H+ [extracellular space] → Eltrombopag M4 (Glucuronide Conjugate) [cytosol] + H+ [cytosol]

184. beta-glucuronidase reaction product export Eltrombopag
   Eltrombopag [cytosol] → Eltrombopag [extracellular space]

185. beta-glucuronidase reaction product export estradiol
   Estradiol c [cytosol] → Estradiol c [extracellular space]

186. beta-glucuronidase reaction product export estriol
   Estriol c [cytosol] → Estriol c [extracellular space]

187. beta-glucuronidase reaction product export estrone
   Estrone cytosol [cytosol] → Estrone cytosol [extracellular space]

188. ethanol reversible transport via proton symport
   Ethanol [extracellular space] + H+ [extracellular space] ⇌ Ethanol [cytosol] + H+ [cytosol]

189. Glucuronate transport in via proton symport Ezetimibe Glucuronide
   Ezetimibe Glucuronide [extracellular space] + H+ [extracellular space] → Ezetimibe Glucuronide [cytosol] + H+ [cytosol]

190. beta-glucuronidase reaction product export Ezetimibe
   Ezetimibe [cytosol] → Ezetimibe [extracellular space]

191. iron (II) transport via ABC system
   ATP [cytosol] + Fe2+ [extracellular space] + H2O [cytosol] → ADP [cytosol] + Fe2+ [cytosol] + H+ [cytosol] + phosphate [cytosol]

192. iron (III) transport via ABC system, EC 3.6.3.30
   ATP [cytosol] + Fe3+ [extracellular space] + H2O [cytosol] → ADP [cytosol] + Fe3+ [cytosol] + H+ [cytosol] + phosphate [cytosol]

193. Ferrichrome transport via ABC module
   ATP [cytosol] + Ferrichrome [extracellular space] + H2O [cytosol] → ADP [cytosol] + Ferrichrome [cytosol] + H+ [cytosol] + phosphate [cytosol]
   Genes: SEZ_RS07865 and unknown genes

194. formate transport via diffusion
   Formate [extracellular space] ⇌ Formate [cytosol]

195. D-fructose transport via PEP:Pyr PTS
   D-Fructose [extracellular space] + Phosphoenolpyruvate [cytosol] → D-Fructose 1-phosphate [cytosol] + Pyruvate [cytosol]
   Genes: SEZ_RS05410 and SEZ_RS05410 and SEZ_RS05410 and unknown gene and SEZ_RS03800

196. Glucuronate transport in via proton symport fluvstatin-glucuronide
   fluvstatin-glucuronide [extracellular space] + H+ [extracellular space] → fluvstatin-glucuronide [cytosol] + H+ [cytosol]

197. Glucuronate transport in via proton symport des-isopropyl-dihydro-fluvastatin-tetranor-glucuronide
   des-isopropyl-dihydro-fluvastatin-tetranor-glucuronide [extracellular space] + H+ [extracellular space] → des-isopropyl-dihydro-fluvastatin-tetranor-glucuronide [cytosol] + H+ [cytosol]

198. beta-glucuronidase reaction product export des-isopropyl-dihydro-fluvastatin-tetranor
   des-isopropyl-dihydro-fluvastatin-tetranor [cytosol] → des-isopropyl-dihydro-fluvastatin-tetranor [extracellular space]

199. beta-glucuronidase reaction product export fluvastatin
   fluvastatin [cytosol] → fluvastatin [extracellular space]

200. Galactitol transport via PEP:Pyr PTS
   galactitol [extracellular space] + Phosphoenolpyruvate [cytosol] → Galactitol 1-phosphate [cytosol] + Pyruvate [cytosol]
   Genes: unknown genes and SEZ_RS03800

201. Galactose Transport (Uniport)
   D-Galactose [extracellular space] ⇌ D-Galactose [cytosol]

202. D-glucosamine transport via PEP:Pyr PTS
   D-Glucosamine [extracellular space] + Phosphoenolpyruvate [cytosol] → D-Glucosamine 6-phosphate [cytosol] + Pyruvate [cytosol]
   Genes: SEZ_RS03800 and unknown gene

203. gbbtn[c] ABC transport
   ATP [cytosol] + gamma-butyrobetaine [extracellular space] + H2O [cytosol] → ADP [cytosol] + gamma-butyrobetaine [cytosol] + H+ [cytosol] + phosphate [cytosol]
   Genes: SEZ_RS01035 and SEZ_RS01040 and SEZ_RS01040

204. Glucuronate transport in via proton symport glucuronide-conjugate of 3-methoxy-acetaminophen
   glucuronide-conjugate of 3-methoxy-acetaminophen [extracellular space] + H+ [extracellular space] → glucuronide-conjugate of 3-methoxy-acetaminophen [cytosol] + H+ [cytosol]

205. glucuronate transport in via proton symport
   D-glucuronate [extracellular space] + H+ [extracellular space] ⇌ D-glucuronate [cytosol] + H+ [cytosol]

206. D-glucose transport via ABC system, EC 3.6.3.17
   ATP [cytosol] + D-glucose [extracellular space] + H2O [cytosol] → ADP [cytosol] + D-glucose [cytosol] + H+ [cytosol] + phosphate [cytosol]
   Genes: (SEZ_RS07235 and SEZ_RS07240 and SEZ_RS07245) or SEZ_RS08655

207. D-glucose transport via PEP:Pyr PTS
   D-glucose [extracellular space] + Phosphoenolpyruvate [cytosol] → D-Glucose 6-phosphate [cytosol] + Pyruvate [cytosol]
   Genes: unknown genes and SEZ_RS03800 and unknown genes or (SEZ_RS08700 and SEZ_RS08700)

208. L-glutamine transport via ABC system, EC 3.6.3.21
   ATP [cytosol] + L-glutamine [extracellular space] + H2O [cytosol] → ADP [cytosol] + L-glutamine [cytosol] + H+ [cytosol] + phosphate [cytosol]
   Genes: 552526.8.1298_26_26_25.peg or 552526.8.1298_26_26_25.peg or 552526.8.1299_24.peg

209. Glucuronate transport in via proton symport Galantamine Glucuronide
   Galantamine Glucuronide [extracellular space] + H+ [extracellular space] → Galantamine Glucuronide [cytosol] + H+ [cytosol]

210. beta-glucuronidase reaction product export Galantamine
   Galantamine [cytosol] → Galantamine [extracellular space]

211. Glycyl-L-asparagine transport via ABC system
   ATP [cytosol] + Glycyl-L-asparagine [extracellular space] + H2O [cytosol] → ADP [cytosol] + Glycyl-L-asparagine [cytosol] + H+ [cytosol] + phosphate [cytosol]
   Genes: (SEZ_RS01545 or SEZ_RS08265) or (SEZ_RS08275 or SEZ_RS01535) or (SEZ_RS08270 or SEZ_RS01540) or (SEZ_RS01525 or SEZ_RS08285)

212. Glycyl-L-aspartate transport via ABC system
   ATP [cytosol] + Glycyl-L-aspartate [extracellular space] + H2O [cytosol] → ADP [cytosol] + Glycyl-L-aspartate [cytosol] + H+ [cytosol] + phosphate [cytosol]
   Genes: (SEZ_RS01545 or SEZ_RS08265) or (SEZ_RS08275 or SEZ_RS01535) or (SEZ_RS08270 or SEZ_RS01540) or (SEZ_RS08285 or SEZ_RS01525)

213. Glycine betaine transport via ABC system
   ATP [cytosol] + glycine betaine [extracellular space] + H2O [cytosol] → ADP [cytosol] + glycine betaine [cytosol] + H+ [cytosol] + phosphate [cytosol]
   Genes: (SEZ_RS01040 and SEZ_RS01035 and SEZ_RS01040) or SEZ_RS05095 or SEZ_RS05090 or SEZ_RS01035

214. Gly-Cys ABC transporter
   ATP [cytosol] + Gly-Cys [extracellular space] + H2O [cytosol] → ADP [cytosol] + Gly-Cys [cytosol] + H+ [cytosol] + phosphate [cytosol]
   Genes: (SEZ_RS01545 or SEZ_RS08265) or (SEZ_RS01535 or SEZ_RS08275) or (SEZ_RS08270 or SEZ_RS01540) or (SEZ_RS01525 or SEZ_RS08285)

215. Glycyl-L-glutamine transport via ABC system
   ATP [cytosol] + Glycyl-L-glutamine [extracellular space] + H2O [cytosol] → ADP [cytosol] + Glycyl-L-glutamine [cytosol] + H+ [cytosol] + phosphate [cytosol]
   Genes: (SEZ_RS08265 or SEZ_RS01545) or (SEZ_RS08275 or SEZ_RS01535) or (SEZ_RS01540 or SEZ_RS08270) or (SEZ_RS01525 or SEZ_RS08285)

216. Glycyl-L-glutamate transport via ABC system
   ATP [cytosol] + Glycyl-L-glutamate [extracellular space] + H2O [cytosol] → ADP [cytosol] + Glycyl-L-glutamate [cytosol] + H+ [cytosol] + phosphate [cytosol]
   Genes: (SEZ_RS01545 or SEZ_RS08265) or (SEZ_RS01535 or SEZ_RS08275) or (SEZ_RS08270 or SEZ_RS01540) or (SEZ_RS08285 or SEZ_RS01525)

217. Transport of Glycylleucine by the Apical Pept1 Amino Acid Transporters
   Glycylleucine [extracellular space] + H+ [extracellular space] → Glycylleucine [cytosol] + H+ [cytosol]
   Genes: (SEZ_RS08265 or SEZ_RS01545) or (SEZ_RS08275 or SEZ_RS01535) or (SEZ_RS01540 or SEZ_RS08270) or (SEZ_RS01525 or SEZ_RS08285)

218. Glycyl-L-methionine transport via ABC system
   ATP [cytosol] + Glycyl-L-methionine [extracellular space] + H2O [cytosol] → ADP [cytosol] + Glycyl-L-methionine [cytosol] + H+ [cytosol] + phosphate [cytosol]
   Genes: (SEZ_RS08265 or SEZ_RS01545) or (SEZ_RS08275 or SEZ_RS01535) or (SEZ_RS01540 or SEZ_RS08270) or (SEZ_RS01525 or SEZ_RS08285)

219. Glycyl-L-phenylalanine transport via ABC system
   ATP [cytosol] + Glycylphenylalanine [extracellular space] + H2O [cytosol] → ADP [cytosol] + Glycylphenylalanine [cytosol] + H+ [cytosol] + phosphate [cytosol]
   Genes: (SEZ_RS01545 or SEZ_RS08265) or (SEZ_RS08275 or SEZ_RS01535) or (SEZ_RS08270 or SEZ_RS01540) or (SEZ_RS01525 or SEZ_RS08285)

220. Glycyl-L-proline transport via ABC system
   ATP [cytosol] + Glycylproline [extracellular space] + H2O [cytosol] → ADP [cytosol] + Glycylproline [cytosol] + H+ [cytosol] + phosphate [cytosol]
   Genes: (SEZ_RS01545 or SEZ_RS08265) or (SEZ_RS08275 or SEZ_RS01535) or (SEZ_RS08270 or SEZ_RS01540) or (SEZ_RS08285 or SEZ_RS01525)

221. Glycyl-L-tyrosine transport via ABC system
   ATP [cytosol] + Glycyl-L-tyrosine [extracellular space] + H2O [cytosol] → ADP [cytosol] + Glycyl-L-tyrosine [cytosol] + H+ [cytosol] + phosphate [cytosol]
   Genes: (SEZ_RS08265 or SEZ_RS01545) or (SEZ_RS01535 or SEZ_RS08275) or (SEZ_RS01540 or SEZ_RS08270) or (SEZ_RS08285 or SEZ_RS01525)

222. Glucuronate transport in via proton symport Gemfibrozil 1-O-Beta-Glucuronide
   Gemfibrozil 1-O-Beta-Glucuronide [extracellular space] + H+ [extracellular space] → Gemfibrozil 1-O-Beta-Glucuronide [cytosol] + H+ [cytosol]

223. Glucuronate transport in via proton symport M3 Glucuronide
   M3 Glucuronide [extracellular space] + H+ [extracellular space] → M3 Glucuronide [cytosol] + H+ [cytosol]

224. beta-glucuronidase reaction product export Gemfibrozil M3 (Benzoic Acid Metabolite)
   Gemfibrozil M3 (Benzoic Acid Metabolite) [cytosol] → Gemfibrozil M3 (Benzoic Acid Metabolite) [extracellular space]

225. Glucuronate transport in via proton symport M2 Glucuronide
   M2 Glucuronide [extracellular space] + H+ [extracellular space] → M2 Glucuronide [cytosol] + H+ [cytosol]

226. beta-glucuronidase reaction product export Gemfibrozil M2 (Benzyl Alcohol Metabolite)
   Gemfibrozil M2 (Benzyl Alcohol Metabolite) [cytosol] → Gemfibrozil M2 (Benzyl Alcohol Metabolite) [extracellular space]

227. Glucuronate transport in via proton symport M1 Glucuronide
   M1 Glucuronide [extracellular space] + H+ [extracellular space] → M1 Glucuronide [cytosol] + H+ [cytosol]

228. beta-glucuronidase reaction product export Gemfibrozil M1 (4-Ring Hydroxylated Metabolite)
   Gemfibrozil M1 (4-Ring Hydroxylated Metabolite) [cytosol] → Gemfibrozil M1 (4-Ring Hydroxylated Metabolite) [extracellular space]

229. beta-glucuronidase reaction product export Gemfibrozil
   Gemfibrozil [cytosol] → Gemfibrozil [extracellular space]

230. Glucuronate transport in via proton symport glucuronide-thiomethyl-acetaminophen conjugate
   glucuronide-thiomethyl-acetaminophen conjugate [extracellular space] + H+ [extracellular space] → glucuronide-thiomethyl-acetaminophen conjugate [cytosol] + H+ [cytosol]

231. H2O Transport via Diffusion
   H2O [extracellular space] ⇌ H2O [cytosol]

232. Heme transport via ABC system, EC 3.6.3.41
   ATP [cytosol] + H2O [cytosol] + Protoheme [extracellular space] → ADP [cytosol] + H+ [cytosol] + Protoheme [cytosol] + phosphate [cytosol]

233. Transport of L-Histidine by Y+ Transporter
   L-histidine [cytosol] ⇌ L-histidine [extracellular space]
   Genes: 552526.8.1608_16.peg

234. Hydroxymethylpyrimidine transport via ABC
   4-Amino-5-hydroxymethyl-2-methylpyrimidine [extracellular space] + ATP [cytosol] + H2O [cytosol] → 4-Amino-5-hydroxymethyl-2-methylpyrimidine [cytosol] + ADP [cytosol] + H+ [cytosol] + phosphate [cytosol]
   Genes: 552526.8.1764.peg

235. Glucuronate transport in via proton symport Hesperetin 3 7-Diglucuronide
   H+ [extracellular space] + Hesperetin 3,7-Diglucuronide [extracellular space] → H+ [cytosol] + Hesperetin 3,7-Diglucuronide [cytosol]

236. Glucuronate transport in via proton symport Hesperetin 3-O-Glucuronide 7-Sulfate
   H+ [extracellular space] + Hesperetin 3-O-Glucuronide 7-Sulfate [extracellular space] → H+ [cytosol] + Hesperetin 3-O-Glucuronide 7-Sulfate [cytosol]

237. beta-glucuronidase reaction product export Hesperetin 3-O-Sulfate
   Hesperetin 3-O-Sulfate [cytosol] → Hesperetin 3-O-Sulfate [extracellular space]

238. Glucuronate transport in via proton symport Hesperetin 7-O-Glucuronide 3-Sulfate
   H+ [extracellular space] + Hesperetin 7-O-Glucuronide 3-Sulfate [extracellular space] → H+ [cytosol] + Hesperetin 7-O-Glucuronide 3-Sulfate [cytosol]

239. beta-glucuronidase reaction product export Hesperetin 7-O-Sulfate
   Hesperetin 7-O-Sulfate [cytosol] → Hesperetin 7-O-Sulfate [extracellular space]

240. beta-glucuronidase reaction product export Hesperetin
   Hesperetin [cytosol] → Hesperetin [extracellular space]

241. Glucuronate transport in via proton symport ibuprofen acyl glucuronide
   H+ [extracellular space] + ibuprofen acyl glucuronide [extracellular space] → H+ [cytosol] + ibuprofen acyl glucuronide [cytosol]

242. beta-glucuronidase reaction product export ibuprofen-S
   ibuprofen-S [cytosol] → ibuprofen-S [extracellular space]

243. L-isoleucine reversible transport via proton symport
   H+ [extracellular space] + L-isoleucine [extracellular space] ⇌ H+ [cytosol] + L-isoleucine [cytosol]
   Genes: SEZ_RS02700

244. Glucuronate transport in via proton symport Indomethacin Glucuronide
   H+ [extracellular space] + Indomethacin Glucuronide [extracellular space] → H+ [cytosol] + Indomethacin Glucuronide [cytosol]

245. beta-glucuronidase reaction product export Indomethacin
   Indomethacin [cytosol] → Indomethacin [extracellular space]

246. Glucuronate transport in via proton symport Indanyl Glucuronide M1
   H+ [extracellular space] + Indanyl Glucuronide M1 [extracellular space] → H+ [cytosol] + Indanyl Glucuronide M1 [cytosol]

247. beta-glucuronidase reaction product export Indinavir
   Indinavir [cytosol] → Indinavir [extracellular space]

248. Glucuronate transport in via proton symport Isosorbide 5-Mononitrate 2-Beta-D-Glucuronide
   H+ [extracellular space] + Isosorbide 5-Mononitrate 2-Beta-D-Glucuronide [extracellular space] → H+ [cytosol] + Isosorbide 5-Mononitrate 2-Beta-D-Glucuronide [cytosol]

249. beta-glucuronidase reaction product export Isosorbide 5-Mononitrate
   Isosorbide 5-Mononitrate [cytosol] → Isosorbide 5-Mononitrate [extracellular space]

250. Glucuronate transport in via proton symport Ketoprofen Glucuronide
   H+ [extracellular space] + Ketoprofen Glucuronide [extracellular space] → H+ [cytosol] + Ketoprofen Glucuronide [cytosol]

251. beta-glucuronidase reaction product export Ketoprofen (2-(3-Benzoylphenyl)Propionic Acid)
   Ketoprofen (2-(3-Benzoylphenyl)Propionic Acid) [cytosol] → Ketoprofen (2-(3-Benzoylphenyl)Propionic Acid) [extracellular space]

252. Lactulose transport via proton symport
   H+ [extracellular space] + Lactulose [extracellular space] ⇌ H+ [cytosol] + Lactulose [cytosol]

253. Lactose transport via PEP:Pyr PTS, EC 2.8.3.1
   Lactose [extracellular space] + Phosphoenolpyruvate [cytosol] → Lactose 6-phosphate [cytosol] + Pyruvate [cytosol]
   Genes: SEZ_RS02410 or SEZ_RS02405 or SEZ_RS02410

254. L-leucine reversible transport via proton symport
   H+ [extracellular space] + L-leucine [extracellular space] ⇌ H+ [cytosol] + L-leucine [cytosol]
   Genes: SEZ_RS02700

255. beta-glucuronidase reaction product export Losartan-E3174/ losartan-M6
   Losartan-E3174/ losartan-M6 [cytosol] → Losartan-E3174/ losartan-M6 [extracellular space]

256. Glucuronate transport in via proton symport Losartan-N1-glucuronide
   H+ [extracellular space] + Losartan-N1-glucuronide [extracellular space] → H+ [cytosol] + Losartan-N1-glucuronide [cytosol]

257. Glucuronate transport in via proton symport Losartan-M4 (glucuronide derivative)
   H+ [extracellular space] + Losartan-M4 (glucuronide derivative) [extracellular space] → H+ [cytosol] + Losartan-M4 (glucuronide derivative) [cytosol]

258. Glucuronate transport in via proton symport Losartan-N2-glucuronide / Losartan-M7
   H+ [extracellular space] + Losartan-N2-glucuronide / Losartan-M7 [extracellular space] → H+ [cytosol] + Losartan-N2-glucuronide / Losartan-M7 [cytosol]

259. beta-glucuronidase reaction product export Losartan
   Losartan [cytosol] → Losartan [extracellular space]

260. L-lysine reversible transport via proton symport
   H+ [extracellular space] + L-lysine [extracellular space] ⇌ H+ [cytosol] + L-lysine [cytosol]

261. L-Lactate Reversible Transport via Proton Symport
   H+ [extracellular space] + L-lactate [extracellular space] ⇌ H+ [cytosol] + L-lactate [cytosol]

262. maltohexaose transport via ABC system
   ATP [cytosol] + H2O [cytosol] + Maltohexaose [extracellular space] → ADP [cytosol] + H+ [cytosol] + Maltohexaose [cytosol] + phosphate [cytosol]
   Genes: (SEZ_RS06130 or SEZ_RS06150) or SEZ_RS06135 or (SEZ_RS06125 or SEZ_RS06165)

263. Maltotriose transport via ABC system, EC 3.6.3
   ATP [cytosol] + H2O [cytosol] + maltotriose [extracellular space] → ADP [cytosol] + H+ [cytosol] + maltotriose [cytosol] + phosphate [cytosol]
   Genes: unknown gene and (SEZ_RS06125 or SEZ_RS06165) and (SEZ_RS06150 or SEZ_RS06130) and SEZ_RS06135

264. maltose transport via ABC system, EC 3.6.3.19
   ATP [cytosol] + H2O [cytosol] + Maltose [extracellular space] → ADP [cytosol] + H+ [cytosol] + Maltose [cytosol] + phosphate [cytosol]
   Genes: (SEZ_RS07245 and SEZ_RS07240 and SEZ_RS07235) or SEZ_RS08655 or ((SEZ_RS06150 or SEZ_RS06130) and (SEZ_RS06165 or SEZ_RS06125) and SEZ_RS06135)

265. maltose transport via PEP:Pyr PTS
   Maltose [extracellular space] + Phosphoenolpyruvate [cytosol] → Maltose 6-phosphate [cytosol] + Pyruvate [cytosol]
   Genes: unknown gene and SEZ_RS08700 and SEZ_RS03800 and SEZ_RS08700

266. D-mannose transport via PEP:Pyr PTS
   D-Mannose [extracellular space] + Phosphoenolpyruvate [cytosol] → D-Mannose 6-phosphate [cytosol] + Pyruvate [cytosol]
   Genes: (SEZ_RS05795 or SEZ_RS02230) or (SEZ_RS03800 and unknown gene and SEZ_RS02240 and SEZ_RS02240 and SEZ_RS02235)

267. Glucuronate transport in via proton symport Midazolam-glucuronide
   H+ [extracellular space] + Midazolam-Glucuronide [extracellular space] → H+ [cytosol] + Midazolam-Glucuronide [cytosol]

268. Glucuronate transport in via proton symport Midazolam Glucuronide
   H+ [extracellular space] + Midazolam Glucuronide [extracellular space] → H+ [cytosol] + Midazolam Glucuronide [cytosol]

269. beta-glucuronidase reaction product export Midazolam
   Midazolam [cytosol] → Midazolam [extracellular space]

270. L-methionyl-L-alanine transport via ABC system
   ATP [cytosol] + H2O [cytosol] + L-methionyl-L-alanine [extracellular space] → ADP [cytosol] + H+ [cytosol] + L-methionyl-L-alanine [cytosol] + phosphate [cytosol]
   Genes: (SEZ_RS01545 or SEZ_RS08265) or (SEZ_RS08275 or SEZ_RS01535) or (SEZ_RS01540 or SEZ_RS08270) or (SEZ_RS01525 or SEZ_RS08285)

271. D-methionine transport via ABC system
   ATP [cytosol] + H2O [cytosol] + D-Methionine [extracellular space] → ADP [cytosol] + H+ [cytosol] + D-Methionine [cytosol] + phosphate [cytosol]
   Genes: unknown gene and SEZ_RS08155 and SEZ_RS08170

272. L-methionine S-oxide transport via ABC system
   ATP [cytosol] + H2O [cytosol] + L-Methionine Sulfoxide [extracellular space] → ADP [cytosol] + H+ [cytosol] + L-Methionine Sulfoxide [cytosol] + phosphate [cytosol]
   Genes: SEZ_RS08155 and unknown gene and SEZ_RS08170

273. L-methionine R-oxide transport via ABC system
   ATP [cytosol] + H2O [cytosol] + L-methionine-R-sulfoxide [extracellular space] → ADP [cytosol] + H+ [cytosol] + L-methionine-R-sulfoxide [cytosol] + phosphate [cytosol]
   Genes: SEZ_RS08155 and unknown gene and SEZ_RS08170

274. L-methionine transport via ABC system
   ATP [cytosol] + H2O [cytosol] + L-methionine [extracellular space] → ADP [cytosol] + H+ [cytosol] + L-methionine [cytosol] + phosphate [cytosol]
   Genes: 552526.8.112_23.peg or 552526.8.997_23.peg

275. Glucuronate transport in via proton symport Misonidazole Glucuronide
   H+ [extracellular space] + Misonidazole Glucuronide [extracellular space] → H+ [cytosol] + Misonidazole Glucuronide [cytosol]

276. beta-glucuronidase reaction product export Misonidazole
   Misonidazole [cytosol] → Misonidazole [extracellular space]

277. Menaquinone secretion (menaquinone 7)
   Menaquinone 7 [extracellular space] → Menaquinone 7 [cytosol]

278. mannitol transport via PEP:Pyr PTS
   D-Mannitol [extracellular space] + Phosphoenolpyruvate [cytosol] → D-Mannitol 1-phosphate [cytosol] + Pyruvate [cytosol]
   Genes: unknown genes and SEZ_RS03800

279. manganese transport via ABC system, EC 3.6.3.35
   ATP [cytosol] + H2O [cytosol] + Mn2+ [extracellular space] → ADP [cytosol] + H+ [cytosol] + Mn2+ [cytosol] + phosphate [cytosol]
   Genes: unknown gene and SEZ_RS07090 and SEZ_RS07095 and SEZ_RS07085

280. Glucuronate transport in via proton symport Morphine 3-Glucuronide
   H+ [extracellular space] + Morphine 3-Glucuronide [extracellular space] → H+ [cytosol] + Morphine 3-Glucuronide [cytosol]

281. Glucuronate transport in via proton symport Morphine 6-Glucuronide
   H+ [extracellular space] + Morphine 6-Glucuronide [extracellular space] → H+ [cytosol] + Morphine 6-Glucuronide [cytosol]

282. beta-glucuronidase reaction product export Morphine
   Morphine [cytosol] → Morphine [extracellular space]

283. Glucuronate transport in via proton symport Metronidazole Beta-D-Glucuronide
   H+ [extracellular space] + Metronidazole Beta-D-Glucuronide [extracellular space] → H+ [cytosol] + Metronidazole Beta-D-Glucuronide [cytosol]

284. beta-glucuronidase reaction product export Metronidazole
   Metronidazole [cytosol] → Metronidazole [extracellular space]

285. Nicotinic acid transport in via ABC transporter
   ATP [cytosol] + H2O [cytosol] + Nicotinate [extracellular space] → ADP [cytosol] + H+ [cytosol] + Nicotinate [cytosol] + phosphate [cytosol]
   Genes: 552526.8.660.peg

286. Transport of Ammonium ion, EC 3.2.1.18
   Ammonium [extracellular space] ⇌ Ammonium [cytosol]

287. NMN permease
   NMN [extracellular space] → NMN [cytosol]
   Genes: 552526.8.1310_8.peg

288. nitrite transport in via proton symport, reversible
   H+ [extracellular space] + Nitrite [extracellular space] ⇌ H+ [cytosol] + Nitrite [cytosol]
   Genes: SEZ_RS03215

289. Glucuronate transport in via proton symport Nisoldipine (M5) Glucuronide
   H+ [extracellular space] + Nisoldipine (M5) Glucuronide [extracellular space] → H+ [cytosol] + Nisoldipine (M5) Glucuronide [cytosol]

290. beta-glucuronidase reaction product export Nisoldipine (M5)
   Nisoldipine (M5) [cytosol] → Nisoldipine (M5) [extracellular space]

291. Glucuronate transport in via proton symport Norverapamil Glucuronide
   H+ [extracellular space] + Norverapamil Glucuronide [extracellular space] → H+ [cytosol] + Norverapamil Glucuronide [cytosol]

Subsystem: Transport, extracellular